Mismatch repair - Acidovorax sp. RAC01
KEGG pathway acra03430
Organism: Acidovorax sp. RAC01 (Prokaryotes > Bacteria > Betaproteobacteria > Acidovorax)
Genes are placed on KEGG's reference pathway by orthology. The organism may not use every step.
Class: Genetic Information Processing > Replication and repair

DNA mismatch repair (MMR) is a highly conserved biological pathway that plays a key role in maintaining genomic stability. MMR corrects DNA mismatches generated during DNA replication, thereby preventing mutations from becoming permanent in dividing cells. MMR also suppresses homologous recombination and was recently shown to play a role in DNA damage signaling. Defects in MMR are associated with genome-wide instability, predisposition to certain types of cancer including HNPCC, resistance to certain chemotherapeutic agents, and abnormalities in meiosis and sterility in mammalian systems. The Escherichia coli MMR pathway has been extensively studied and is well characterized. In E. coli, the mismatch-activated MutS-MutL-ATP complex licenses MutH to incise the nearest unmethylated GATC sequence. UvrD and an exonuclease generate a gap. This gap is filled by pol III and DNA ligase. The GATC sites are then methylated by Dam. Several human MMR proteins have been identified based on their homology to E. coli MMR proteins. These include human homologs of MutS and MutL. Although E. coli MutS and MutL proteins are homodimers, human MutS and MutL homologs are heterodimers. The role of hemimethylated dGATC sites as a signal for strand discrimination is not conserved from E. coli to human. Human MMR is presumed to be nick-directed in vivo, and is thought to discriminate daughter and template strands using a strand-specific nick.

Genes:
  mutS (BSY15_340): DNA mismatch repair protein MutS [K03555]
  mutL (BSY15_2726): DNA mismatch repair MutL family protein [K03572]
  BSY15_2540: hypothetical protein [K03657; EC 5.6.2.4]
  BSY15_3336: hypothetical protein [K01141; EC 3.1.11.1]
  xseA (BSY15_3382): exodeoxyribonuclease VII, large subunit [K03601; EC 3.1.11.6]
  xseB (BSY15_399): exodeoxyribonuclease VII, small subunit [K03602; EC 3.1.11.6]
  recJ (BSY15_517): single-stranded-DNA-specific exonuclease RecJ [K07462; EC 3.1.-.-]
  ssb (BSY15_1389): single-stranded DNA-binding family protein [K03111]
  dnaE (BSY15_3332): DNA polymerase III, alpha subunit [K02337; EC 2.7.7.7]
  dnaN (BSY15_1435): DNA polymerase III, beta subunit [K02338; EC 2.7.7.7]
  dnaX (BSY15_2929): DNA polymerase III, subunit gamma and tau [K02343; EC 2.7.7.7]
  holA (BSY15_1146): DNA polymerase III, delta subunit [K02340; EC 2.7.7.7]
  BSY15_3229: DNA polymerase III, delta subunit [K02341; EC 2.7.7.7]
  BSY15_1480: exonuclease family protein [K02342; EC 2.7.7.7]
  dnaQ (BSY15_3652): DNA polymerase III, epsilon subunit [K02342; EC 2.7.7.7]
  BSY15_3367: DNA polymerase III chi subunit, HolC family protein [K02339; EC 2.7.7.7]
  ligA (BSY15_3408): DNA ligase, NAD-dependent [K01972; EC 6.5.1.2]
